# Cardiolipin Biosynthesis CL(13:0/14:0/17:0/18:0) (SMP0666255)

Organism: Rattus norvegicus
Category: Metabolite Pathway / Metabolic
Propagated by homology from SMP0225566

## Summary
Cardiolipin (CL) is an important component of the inner mitochondrial membrane where it constitutes about 20% of the total lipid composition. It is essential for the optimal function of numerous enzymes that are involved in mitochondrial energy metabolism (Wikipedia). Cardiolipin biosynthesis occurs mainly in the mitochondria, but there also exists an alternative synthesis route for CDP-diacylglycerol that takes place in the endoplasmic reticulum. This second route may supplement this pathway. All membrane-localized enzymes are coloured dark green in the image. First, dihydroxyacetone phosphate (or glycerone phosphate) from glycolysis is used by the cytosolic enzyme glycerol-3-phosphate dehydrogenase [NAD(+)] to synthesize sn-glycerol 3-phosphate. Second, the mitochondrial outer membrane enzyme glycerol-3-phosphate acyltransferase esterifies an acyl-group to the sn-1 position of sn-glycerol 3-phosphate to form 1-acyl-sn-glycerol 3-phosphate (lysophosphatidic acid or LPA). Third, the enzyme 1-acyl-sn-glycerol-3-phosphate acyltransferase converts LPA into phosphatidic acid (PA or 1,2-diacyl-sn-glycerol 3-phosphate) by esterifying an acyl-group to the sn-2 position of the glycerol backbone. PA is then transferred to the inner mitochondrial membrane to continue cardiolipin synthesis. Fourth, magnesium-dependent phosphatidate cytidylyltransferase catalyzes the conversion of PA into CDP-diacylglycerol. Fifth, CDP-diacylglycerol--glycerol-3-phosphate 3-phosphatidyltransferase synthesizes phosphatidylglycerophosphate (PGP). Sixth, phosphatidylglycerophosphatase and protein-tyrosine phosphatase dephosphorylates PGP to form phosphatidylglycerol (PG). Last, cardiolipin synthase catalyzes the synthesis of cardiolipin by transferring a phosphatidyl group from a second CDP-diacylglycerol to PG. It requires a divalent metal cation cofactor.

## References
PMID 15057822, PMID 22673903, PMID 15489334, PMID 15632090